One subsystem of halo_metacycmodel_100 (Halo-GEM), a genome-scale metabolic model of an organism that the file does not name: 4 reactions and 5 genes.

1. hydroxyethylthiazole kinase, EC 2.7.1.50
   ATP + 5-(2-hydroxyethyl)-4-methylthiazole -> ADP + H+ + 4-methyl-5-(2-phosphooxyethyl)thiazole  (system)
   Genes: TD01GL000221

2. TMP diphosphorylase;thiamine-phosphate diphosphorylase;thiamine monophosphate pyrophosphorylase;thiamine phosphate synthase, EC 2.5.1.3
   4-amino-2-methyl-5-(diphosphooxymethyl)pyrimidine + H+ + 4-methyl-5-(2-phosphooxyethyl)thiazole -> diphosphate + thiamine phosphate  (system)
   Genes: TD01GL000220 or TD01GL003798

3. HMP kinase;4-amino-2-methyl-5-hydroxymethylpyrimidine kinase;hydroxymethylpyrimidine (HMP) kinase, EC 2.7.1.49
   ATP + 4-amino-2-methyl-5-pyrimidinemethanol -> ADP + 4-amino-2-methyl-5-(phosphooxymethyl)pyrimidine + H+  (system)
   Genes: TD01GL000220 or TD01GL000948 or TD01GL003691 or TD01GL003798

4. 4-amino-2-methyl-5-phosphomethylpyrimidine kinase;HMP-P kinase;4-amino-2-methyl-5-hydroxymethylpyrimidine phosphate kinase;hydroxymethylpyrimidine phosphate (HMP-P) kinase, EC 2.7.4.7
   4-amino-2-methyl-5-(phosphooxymethyl)pyrimidine + ATP -> ADP + 4-amino-2-methyl-5-(diphosphooxymethyl)pyrimidine  (system)
   Genes: TD01GL000220 or TD01GL000948 or TD01GL003691 or TD01GL003798

Subsystem: thiamine salvage IV (yeast)